One subsystem of KBase model GCF_000297055.2, a genome-scale metabolic model of Sulfuricella denitrificans skB26: 8 reactions and 7 genes.
The model file names no subsystems; reactions are grouped by the subsystem or pathway that their identifiers have in BiGG, VMH, KEGG or MetaCyc, so a group may be only a fragment of its pathway.

1. acetyl-CoA:3-methyl-2-oxobutanoate C-acetyltransferase (thioester-hydrolysing, carboxymethyl-forming), EC 2.3.3.13, 4.1.3.12
   H2O + Acetyl-CoA + 3-Methyl-2-oxobutanoate → CoA + H+ + 2-Isopropylmalate  (cytosol)
   Genes: SCD_RS04090 and SCD_RS00900
   KEGG R01213

2. 2-Isopropylmalate hydro-lyase, EC 4.2.1.33
   2-Isopropylmalate ⇌ H2O + 2-Isopropylmaleate  (cytosol)
   Genes: SCD_RS04345 or SCD_RS04340 or (SCD_RS04345 and SCD_RS04340)
   KEGG R03968

3. 3-Isopropylmalate hydro-lyase, EC 4.2.1.33
   3-Isopropylmalate ⇌ H2O + 2-Isopropylmaleate  (cytosol)
   Genes: SCD_RS04345 or SCD_RS04340 or (SCD_RS04345 and SCD_RS04340)
   KEGG R04001

4. (S)-2-Aceto-2-hydroxybutanoate:NADP+ oxidoreductase (isomerizing), EC 1.1.1.86, 5.4.99.3
   2-Aceto-2-hydroxybutanoate ⇌ (R)-3-Hydroxy-3-methyl-2-oxopentanoate  (cytosol)
   Genes: SCD_RS04075
   KEGG R05069

5. (R)-2,3-Dihydroxy-3-methylpentanoate:NADP+ oxidoreductase (isomerizing), EC 1.1.1.86
   NADP + 2,3-Dihydroxy-3-methylvalerate ⇌ NADPH + H+ + (R)-3-Hydroxy-3-methyl-2-oxopentanoate  (cytosol)
   Genes: SCD_RS04075
   KEGG R05068

6. 3-Isopropylmalate:NAD+ oxidoreductase, EC 1.1.1.85
   NAD + 3-Isopropylmalate ⇌ NADH + H+ + 2-isopropyl-3-oxosuccinate  (cytosol)
   Genes: SCD_RS04350
   KEGG R04426

7. (R)-2,3-Dihydroxy-3-methylpentanoate hydro-lyase, EC 4.2.1.9
   2,3-Dihydroxy-3-methylvalerate → H2O + 3MOP  (cytosol)
   Genes: SCD_RS00150
   KEGG R05070

8. (R)-2,3-Dihydroxy-3-methylbutanoate:NADP+ oxidoreductase (isomerizing), EC 1.1.1.86
   NADP + 2,3-Dihydroxy-isovalerate ⇌ NADPH + H+ + 2-Oxo-3-hydroxyisovalerate  (cytosol)
   Genes: SCD_RS04075
   KEGG R04440

Subsystem: Valine, leucine and isoleucine biosynthesis